Glutathione metabolism in Gloeobacter violaceus (strain PCC 7421)
Subsystem of Path2Models BMID000000141633, a genome-scale metabolic model of Gloeobacter violaceus (strain PCC 7421). It holds 16 reactions and 30 genes.
The model assigns no subsystems; reactions are grouped by the KEGG pathway of their KEGG reaction, so a group may be only a fragment of its pathway. Arrows are two-way because the pipeline did not curate directions.

1. 6-phospho-D-gluconate:NADP+ 2-oxidoreductase (decarboxylating) (MNXR2793_i), EC 1.1.1.-, 1.1.1.44
   CO(2) + D-ribulose 5-phosphate(2-) + NADPH ⇌ 6-phosphonatooxy-D-gluconate + NADP(+)  (intracellular)
   Genes: gll1117 or MetaCyc_GH9A_1127_MONOMER

2. D-glucose-6-phosphate:NADP+ 1-oxidoreductase (MNXR2456_i), EC 1.1.1.49
   H(+) + 6-O-phosphono-D-glucono-1,5-lactone + NADPH ⇌ NADP(+) + beta-D-glucose 6-phosphate(2-)  (intracellular)
   Genes: gvip152 or gvip438 or MetaCyc_GH9A_1180_MONOMER or MetaCyc_GH9A_3218_MONOMER

3. Isocitrate:NADP+ oxidoreductase (decarboxylating) (MNXR31729_i), EC 1.1.1.42
   CO(2) + 2-oxoglutarate + NADPH ⇌ NADP(+) + isocitrate(3-)  (intracellular)
   Genes: gll3998 or gvip428

4. glutathione:NADP+ oxidoreductase (MNXR2826_i), EC 1.6.4.2, 1.8.1.7
   H(+) + glutathione disulfide(2-) + NADPH ⇌ NADP(+) + 2 glutathione  (intracellular)
   Genes: gll4201 or MetaCyc_GH9A_4253_MONOMER

5. glutathione:hydrogen-peroxide oxidoreductase (MNXR2828_i), EC 1.11.1.9
   hydrogen peroxide + 2 glutathione ⇌ glutathione disulfide(2-) + 2 H2O  (intracellular)
   Genes: glr4043 or MetaCyc_GH9A_4094_MONOMER

6. glutathione:lipid-hydroperoxide oxidoreductase (MNXR59453_i), EC 1.11.1.12
   lipid + glutathione disulfide(2-) + 2 H2O ⇌ alkyl hydroperoxide + 2 glutathione  (intracellular)
   Genes: MetaCyc_GH9A_4094_MONOMER

7. gamma-L-glutamyl-L-cysteine:glycine ligase (ADP-forming) (MNXR2832_i), EC 6.3.2.3
   H(+) + glutathione + ADP + phosphate ⇌ glycine + ATP + L-gamma-glutamyl-L-cysteinate(1-)  (intracellular)
   Genes: gvip498 or MetaCyc_GH9A_3731_MONOMER

8. L-glutamate:L-cysteine gamma-ligase (ADP-forming) (MNXR32879_i), EC 6.3.2.2
   H(+) + L-gamma-glutamyl-L-cysteinate(1-) + ADP + phosphate ⇌ ATP + L-cysteine zwitterion + L-glutamate  (intracellular)

9. L-cysteinylglycine dipeptidase (MNXR718_i), EC 3.4.11.1, 3.4.11.2, 3.4.11.23, 3.4.13.-, 3.4.13.18, 3.4.13.3
   H2O + L-cysteinylglycine ⇌ glycine + L-cysteine zwitterion  (intracellular)
   Genes: gll0729 or glr2788 or glr2611

10. R04951 (MNXR15854_i), EC 3.4.11.1, 3.4.11.2, 3.4.11.23, 3.4.13.-
   H2O + R-S-Cysteinylglycine ⇌ S-alkyl-L-cysteine + glycine  (intracellular)
   Genes: gll0729 or glr2788 or glr2611

11. (5-Glutamyl)-peptide:amino-acid 5-glutamyltransferase (MNXR48635_i), EC 2.3.2.2
   H2O + R-S-Glutathione ⇌ H(+) + R-S-Cysteinylglycine + L-glutamate  (intracellular)
   Genes: gll0680 or gvip325 or gvip413

12. glutathione gamma-glutamylaminopeptidase (MNXR31648_i), EC 2.3.2.2, 3.4.11.4, 3.4.19.13
   H2O + glutathione ⇌ L-cysteinylglycine + L-glutamate  (intracellular)
   Genes: gll0680 or gvip325 or gvip413

13. glutathione:L-amino-acid 5-glutamyltransferase (MNXR54737_i), EC 2.3.2.2
   H(+) + an L-amino acid + glutathione ⇌ 5-L-glutamyl amino acid + L-cysteinylglycine  (intracellular)
   Genes: gll0680 or gvip325 or gvip413 or MetaCyc_GH9A_687_MONOMER or MetaCyc_GH9A_2388_MONOMER or MetaCyc_GH9A_3040_MONOMER

14. (5-L-Glutamyl)-L-amino-acid 5-glutamyltransferase (cyclizing) (MNXR54280_i), EC 2.3.2.4
   H(+) + an L-amino acid + 5-oxo-L-prolinate ⇌ 5-L-glutamyl amino acid  (intracellular)

15. 5-oxo-L-proline amidohydrolase (ATP-hydrolysing) (MNXR33124_i), EC 3.5.2.9
   2 H2O + ATP + 5-oxo-L-prolinate ⇌ H(+) + ADP + L-glutamate + phosphate  (intracellular)

16. RX:glutathione R-transferase (MNXR51629_i), EC 2.5.1.18
   hexyl group + R-S-Glutathione ⇌ glutathione + RX  (intracellular)
   Genes: gll1702 or gll1892 or gll3020 or gll3450 or glr2697 or glr3057 or glr4372